525368.3 (emmamglass/ProbioticsAndWomensHealth): Fatty acid biosynthesis
Organism: Mycobacterium parascrofulaceum ATCC BAA-614
43 reactions and 99 genes.
The model file names no subsystems; reactions are grouped by the subsystem or pathway that their identifiers have in BiGG, VMH, KEGG or MetaCyc, so a group may be only a fragment of its pathway.
Identifiers like mav:MAV_3027 are KEGG genes, often of other species, which seem to stand in for this genome's matching genes.

- R-3-hydroxypalmitoyl-acyl-carrierprotein- + NADP + 2 H+ <=> 3-oxohexadecanoyl-acp + NADPH in the cytosol. (3R)-3-Hydroxypalmitoyl-[acyl-carrier-protein]:NADP+ oxidoreductase (EC 1.1.1.100, 2.3.1.85, 2.3.1.86), encoded by mav:MAV_3027 or ndk:I601_0570 or vga:BSQ33_10450 or rer:RER_51740 or sma:SAVERM_7259 or mmi:MMAR_5288 or hml:HmaOT1_09930 or cum:NI26_05820 or bja:bll1230 or mav:MAV_1572 or sacg:FDZ84_06455 or mno:Mnod_3437 or tap:GZ22_16885 or cthm:CFE_0983 or mro:MROS_1365 or cmi:CMM_1115 or halj:G9465_05570 or mia:OCU_16720 or mli:MULP_05306 or mav:MAV_0894 or dwd:DSCW_59070 or amd:AMED_4941 or mmal:CKJ54_09310 or aba:Acid345_0265 or ddr:Deide_05550 or ami:Amir_4113 or myo:OEM_22800 or mpal:BO218_11290 or nad:NCTC11293_04451 or mkn:MKAN_15770 or mav:MAV_2962 or ndk:I601_3219 or mav:MAV_1650 or pmat:BBI11_05015 or mfj:MFLOJ_33560 or pri:PRIO_6393 or bha:BH2491 or asd:AS9A_3620 or mpa:MAP_3692c or tts:Ththe16_0757 or mmal:CKJ54_02965 or spsy:AZE41_06170 or dwd:DSCW_59060.
- Myristoyl-ACP + Malonyl-acyl-carrierprotein- <=> CO2 + 3-oxohexadecanoyl-acp + ACP in the cytosol. 3-oxoacyl-[acyl-carrier-protein] synthase (EC 2.3.1.179, 2.3.1.180, 2.3.1.41), encoded by pfla:Pflav_056890 or mtj:J112_20430 or mav:MAV_1650 or msm:MSMEG_1204 or asd:AS9A_3620.
- Butyryl-ACP + Malonyl-acyl-carrierprotein- <=> ACP + CO2 + 3-Oxohexanoyl-[acp] in the cytosol. 3-oxo-hexanoyl-[acyl-carrier protein] synthase (EC 2.3.1.179, 2.3.1.180, 2.3.1.41), encoded by pfla:Pflav_056890 or mtj:J112_20430 or mav:MAV_1650 or msm:MSMEG_1204 or asd:AS9A_3620.
- D-3-Hydroxyhexanoyl-[acp] + NADP <=> 3-Oxohexanoyl-[acp] + NADPH in the cytosol. 3-Hydroxyhexanoyl-[Acyl-Carrier Protein] Reductase (EC 1.1.1.100, 2.3.1.85, 2.3.1.86), encoded by mav:MAV_3027 or ndk:I601_0570 or vga:BSQ33_10450 or rer:RER_51740 or sma:SAVERM_7259 or mmi:MMAR_5288 or hml:HmaOT1_09930 or cum:NI26_05820 or bja:bll1230 or mav:MAV_1572 or sacg:FDZ84_06455 or mno:Mnod_3437 or tap:GZ22_16885 or cthm:CFE_0983 or mro:MROS_1365 or cmi:CMM_1115 or halj:G9465_05570 or mia:OCU_16720 or mli:MULP_05306 or mav:MAV_0894 or dwd:DSCW_59070 or amd:AMED_4941 or mmal:CKJ54_09310 or aba:Acid345_0265 or ddr:Deide_05550 or ami:Amir_4113 or myo:OEM_22800 or mpal:BO218_11290 or nad:NCTC11293_04451 or mkn:MKAN_15770 or mav:MAV_2962 or ndk:I601_3219 or mav:MAV_1650 or pmat:BBI11_05015 or mfj:MFLOJ_33560 or pri:PRIO_6393 or bha:BH2491 or asd:AS9A_3620 or mpa:MAP_3692c or tts:Ththe16_0757 or mmal:CKJ54_02965 or spsy:AZE41_06170 or dwd:DSCW_59060.
- Octanoyl-ACP + Malonyl-acyl-carrierprotein- <=> CO2 + 3-oxodecanoyl-acp + ACP in the cytosol. 3-oxo-decanoyl-[acyl-carrier protein] synthase (EC 2.3.1.179, 2.3.1.180, 2.3.1.41), encoded by pfla:Pflav_056890 or mtj:J112_20430 or mav:MAV_1650 or msm:MSMEG_1204 or asd:AS9A_3620.
- (R)-3-Hydroxydecanoyl-[acyl-carrier protein] + NADP <=> 3-oxodecanoyl-acp + NADPH + H+ in the cytosol. (3R)-3-Hydroxydecanoyl-[acyl-carrier-protein]:NADP+ oxidoreductase (EC 1.1.1.100, 2.3.1.85, 2.3.1.86), encoded by mav:MAV_3027 or ndk:I601_0570 or vga:BSQ33_10450 or rer:RER_51740 or sma:SAVERM_7259 or mmi:MMAR_5288 or hml:HmaOT1_09930 or cum:NI26_05820 or bja:bll1230 or mav:MAV_1572 or sacg:FDZ84_06455 or mno:Mnod_3437 or tap:GZ22_16885 or cthm:CFE_0983 or mro:MROS_1365 or cmi:CMM_1115 or halj:G9465_05570 or mia:OCU_16720 or mli:MULP_05306 or mav:MAV_0894 or dwd:DSCW_59070 or amd:AMED_4941 or mmal:CKJ54_09310 or aba:Acid345_0265 or ddr:Deide_05550 or ami:Amir_4113 or myo:OEM_22800 or mpal:BO218_11290 or nad:NCTC11293_04451 or mkn:MKAN_15770 or mav:MAV_2962 or ndk:I601_3219 or mav:MAV_1650 or pmat:BBI11_05015 or mfj:MFLOJ_33560 or pri:PRIO_6393 or bha:BH2491 or asd:AS9A_3620 or mpa:MAP_3692c or tts:Ththe16_0757 or mmal:CKJ54_02965 or spsy:AZE41_06170 or dwd:DSCW_59060.
- Dodecanoyl-ACP + Malonyl-acyl-carrierprotein- <=> CO2 + 3-oxotetradecanoyl-acp + ACP in the cytosol. Beta-Ketoacyl-Acp Synthetase (EC 2.3.1.179, 2.3.1.180, 2.3.1.41), encoded by pfla:Pflav_056890 or mtj:J112_20430 or mav:MAV_1650 or msm:MSMEG_1204 or asd:AS9A_3620.
- HMA + NADP <=> 3-oxotetradecanoyl-acp + NADPH in the cytosol. 3-Oxo-Meristoyl-[Acyl-Carrier Protein] Reductase (EC 1.1.1.100, 2.3.1.85, 2.3.1.86), encoded by mav:MAV_3027 or ndk:I601_0570 or vga:BSQ33_10450 or rer:RER_51740 or sma:SAVERM_7259 or mmi:MMAR_5288 or hml:HmaOT1_09930 or cum:NI26_05820 or bja:bll1230 or mav:MAV_1572 or sacg:FDZ84_06455 or mno:Mnod_3437 or tap:GZ22_16885 or cthm:CFE_0983 or mro:MROS_1365 or cmi:CMM_1115 or halj:G9465_05570 or mia:OCU_16720 or mli:MULP_05306 or mav:MAV_0894 or dwd:DSCW_59070 or amd:AMED_4941 or mmal:CKJ54_09310 or aba:Acid345_0265 or ddr:Deide_05550 or ami:Amir_4113 or myo:OEM_22800 or mpal:BO218_11290 or nad:NCTC11293_04451 or mkn:MKAN_15770 or mav:MAV_2962 or ndk:I601_3219 or mav:MAV_1650 or pmat:BBI11_05015 or mfj:MFLOJ_33560 or pri:PRIO_6393 or bha:BH2491 or asd:AS9A_3620 or mpa:MAP_3692c or tts:Ththe16_0757 or mmal:CKJ54_02965 or spsy:AZE41_06170 or dwd:DSCW_59060.
- Hexanoyl-ACP + H+ + Malonyl-acyl-carrierprotein- <=> CO2 + 3-oxooctanoyl-acp + ACP in the cytosol. 3-oxo-octanoyl-[acyl-carrier protein] synthase (EC 2.3.1.179, 2.3.1.180, 2.3.1.41), encoded by pfla:Pflav_056890 or mtj:J112_20430 or mav:MAV_1650 or msm:MSMEG_1204 or asd:AS9A_3620.
- (R)-3-Hydroxyoctanoyl-[acyl-carrier protein] + NADP <=> 3-oxooctanoyl-acp + NADPH + H+ in the cytosol. (3R)-3-Hydroxyoctanoyl-[acyl-carrier-protein]:NADP+ oxidoreductase (EC 1.1.1.100, 2.3.1.85, 2.3.1.86), encoded by mav:MAV_3027 or ndk:I601_0570 or vga:BSQ33_10450 or rer:RER_51740 or sma:SAVERM_7259 or mmi:MMAR_5288 or hml:HmaOT1_09930 or cum:NI26_05820 or bja:bll1230 or mav:MAV_1572 or sacg:FDZ84_06455 or mno:Mnod_3437 or tap:GZ22_16885 or cthm:CFE_0983 or mro:MROS_1365 or cmi:CMM_1115 or halj:G9465_05570 or mia:OCU_16720 or mli:MULP_05306 or mav:MAV_0894 or dwd:DSCW_59070 or amd:AMED_4941 or mmal:CKJ54_09310 or aba:Acid345_0265 or ddr:Deide_05550 or ami:Amir_4113 or myo:OEM_22800 or mpal:BO218_11290 or nad:NCTC11293_04451 or mkn:MKAN_15770 or mav:MAV_2962 or ndk:I601_3219 or mav:MAV_1650 or pmat:BBI11_05015 or mfj:MFLOJ_33560 or pri:PRIO_6393 or bha:BH2491 or asd:AS9A_3620 or mpa:MAP_3692c or tts:Ththe16_0757 or mmal:CKJ54_02965 or spsy:AZE41_06170 or dwd:DSCW_59060.
- Acetyl-ACP + Malonyl-acyl-carrierprotein- <=> CO2 + Acetoacetyl-ACP + ACP in the cytosol. Acetoacetyl-[Acyl-Carrier Protein] Synthase (EC 2.3.1.179, 2.3.1.180, 2.3.1.41), encoded by pfla:Pflav_056890 or mtj:J112_20430 or mav:MAV_1650 or msm:MSMEG_1204 or asd:AS9A_3620.
- (R)-3-Hydroxybutanoyl-[acyl-carrier protein] + NADP <=> Acetoacetyl-ACP + NADPH in the cytosol. (3R)-3-Hydroxybutanoyl-[acyl-carrier protein]:NADP+ oxidoreductase (EC 1.1.1.100, 2.3.1.85, 2.3.1.86), encoded by mav:MAV_3027 or ndk:I601_0570 or vga:BSQ33_10450 or rer:RER_51740 or sma:SAVERM_7259 or mmi:MMAR_5288 or hml:HmaOT1_09930 or cum:NI26_05820 or bja:bll1230 or mav:MAV_1572 or sacg:FDZ84_06455 or mno:Mnod_3437 or tap:GZ22_16885 or cthm:CFE_0983 or mro:MROS_1365 or cmi:CMM_1115 or halj:G9465_05570 or mia:OCU_16720 or mli:MULP_05306 or mav:MAV_0894 or dwd:DSCW_59070 or amd:AMED_4941 or mmal:CKJ54_09310 or aba:Acid345_0265 or ddr:Deide_05550 or ami:Amir_4113 or myo:OEM_22800 or mpal:BO218_11290 or nad:NCTC11293_04451 or mkn:MKAN_15770 or mav:MAV_2962 or ndk:I601_3219 or mav:MAV_1650 or pmat:BBI11_05015 or mfj:MFLOJ_33560 or pri:PRIO_6393 or bha:BH2491 or asd:AS9A_3620 or mpa:MAP_3692c or tts:Ththe16_0757 or mmal:CKJ54_02965 or spsy:AZE41_06170 or dwd:DSCW_59060.
- Decanoyl-ACP + Malonyl-acyl-carrierprotein- <=> CO2 + 3-oxododecanoyl-acp + ACP in the cytosol. 3-oxo-dodecanoyl-[acyl-carrier protein] synthase (EC 2.3.1.179, 2.3.1.180, 2.3.1.41), encoded by pfla:Pflav_056890 or mtj:J112_20430 or mav:MAV_1650 or msm:MSMEG_1204 or asd:AS9A_3620.
- D-3-Hydroxydodecanoyl-[acp] + NADP <=> 3-oxododecanoyl-acp + NADPH in the cytosol. 3-Oxo-Dodecanoyl-[Acyl-Carrier Protein] Reductase (EC 1.1.1.100, 2.3.1.85, 2.3.1.86), encoded by mav:MAV_3027 or ndk:I601_0570 or vga:BSQ33_10450 or rer:RER_51740 or sma:SAVERM_7259 or mmi:MMAR_5288 or hml:HmaOT1_09930 or cum:NI26_05820 or bja:bll1230 or mav:MAV_1572 or sacg:FDZ84_06455 or mno:Mnod_3437 or tap:GZ22_16885 or cthm:CFE_0983 or mro:MROS_1365 or cmi:CMM_1115 or halj:G9465_05570 or mia:OCU_16720 or mli:MULP_05306 or mav:MAV_0894 or dwd:DSCW_59070 or amd:AMED_4941 or mmal:CKJ54_09310 or aba:Acid345_0265 or ddr:Deide_05550 or ami:Amir_4113 or myo:OEM_22800 or mpal:BO218_11290 or nad:NCTC11293_04451 or mkn:MKAN_15770 or mav:MAV_2962 or ndk:I601_3219 or mav:MAV_1650 or pmat:BBI11_05015 or mfj:MFLOJ_33560 or pri:PRIO_6393 or bha:BH2491 or asd:AS9A_3620 or mpa:MAP_3692c or tts:Ththe16_0757 or mmal:CKJ54_02965 or spsy:AZE41_06170 or dwd:DSCW_59060.
- hexadecanoyl-acp + H+ + Malonyl-acyl-carrierprotein- <=> 3-Oxostearoyl-[acp] + CO2 + ACP in the cytosol. 3-Oxoacyl-[Acyl-Carrier-Protein] Synthase Homolog (EC 2.3.1.-, 2.3.1.179, 2.3.1.41), encoded by pfla:Pflav_056890 or mtj:J112_20430 or mav:MAV_1650 or msm:MSMEG_1204 or asd:AS9A_3620.
- H+ + Malonyl-CoA + ACP <=> CoA + Malonyl-acyl-carrierprotein- in the cytosol. FabD (EC 2.3.1.39, 2.3.1.85, 2.3.1.86), encoded by mcz:BN45_10743 or mav:MAV_1650 or asd:AS9A_3620 or mpa:MAP_1996.
- Acetyl-CoA + ACP <=> CoA + Acetyl-ACP in the cytosol. 3-oxoacyl-[acyl-carrier-protein] synthase III, beta-ketoacyl-ACP synthase III / 3-ketoacyl-acyl carrier protein synthase III (KAS III) (EC 2.3.1.179, 2.3.1.180, 2.3.1.38), encoded by mav:MAV_1650 or asd:AS9A_3620.
- H2O + Octanoyl-ACP <=> octanoate + H+ + ACP in the cytosol. Fatty-Acyl-Acp Hydrolase (N-C8:0) (EC 3.1.2.-, 3.1.2.14), encoded by dba:Dbac_2031.
- H2O + Decanoyl-ACP <=> Decanoate + H+ + ACP in the cytosol. Fatty-Acyl-Acp Hydrolase (N-C10:0) (EC 3.1.2.-, 3.1.2.14), encoded by dba:Dbac_2031.
- H2O + Dodecanoyl-ACP <=> ddca + H+ + ACP in the cytosol. 3.1.2.21-RXN (EC 3.1.2.14), encoded by dba:Dbac_2031.
- Palmitate + ATP + CoA => Palmitoyl-CoA + PPi + AMP + H+ in the cytosol. Acyl-Coenzyme A Ligase (EC 6.2.1.3), encoded by nno:NONO_c38320 or sci:B446_03290 or aoi:AORI_6599 or pus:CKA81_12605 or mkn:MKAN_25855 or mfj:MFLOJ_07040 or asoc:CB4_02826 or mav:MAV_2307 or mshg:MSG_00411 or now:GBF35_37620 or kal:KALB_7823 or fre:Franean1_2941 or rme:Rmet_2525 or ntp:CRH09_05320 or bbh:BN112_2778 or salf:SMD44_04790 or htu:Htur_2089 or rca:Rcas_1775 or mmal:CKJ54_14045 or myo:OEM_14450 or mgi:Mflv_0027 or bxe:Bxe_C0867 or mpa:MAP_3601 or tcu:Tcur_2088 or mmal:CKJ54_03605 or mxe:MYXE_15090 or mmal:CKJ54_23265 or scya:EJ357_40100 or pku:AUO94_02675 or mid:MIP_00224 or pset:THL1_3625 or bfz:BAU07_12970 or rrs:RoseRS_2094 or halm:FCF25_08255 or rpa:RPA0464 or npl:FGF80_11035 or mmi:MMAR_1948 or mva:Mvan_0943 or pdr:H681_12310 or cai:Caci_4379.
- H2CO3 + ATP + Acetyl-CoA => Malonyl-CoA + ADP + Phosphate + H+ in the cytosol. ACCOACr (EC 6.4.1.2), encoded by mtx:M943_16640 or mmm:W7S_07365 or rbm:TEF_07015 or mchi:AN480_21635 or mmal:CKJ54_09715 or dku:Desku_1654 or esj:SJ05684_b54500.
- NAD + Myristoyl-ACP <=> (2E)-Tetradecenoyl-[acp] + NADH + 2 H+ in the cytosol. C-acyltransferase(decarboxylating, oxoacyl- and enoyl-reducing) (EC 1.3.1.9, 2.3.1.86), encoded by mit:OCO_25990 or caba:SBC2_30110 or mav:MAV_1650 or dal:Dalk_5025 or asd:AS9A_3620.
- NADP + Myristoyl-ACP <=> NADPH + 2 H+ + (2E)-Tetradecenoyl-[acp] in the cytosol. C-acyltransferase(decarboxylating, oxoacyl- and enoyl-reducing and (EC 1.3.1.10, 2.3.1.85), encoded by caba:SBC2_30110.
- HMA <=> H2O + (2E)-Tetradecenoyl-[acp] in the cytosol. Fatty-Acid Synthase (EC 2.3.1.85, 2.3.1.86, 4.2.1.59), encoded by mav:MAV_1650 or asd:AS9A_3620.
- (R)-3-Hydroxyoctanoyl-[acyl-carrier protein] <=> H2O + (2E)-Octenoyl-[acp] in the cytosol. Fatty-Acid Synthase (EC 2.3.1.85, 2.3.1.86, 4.2.1.58), encoded by mav:MAV_1650 or asd:AS9A_3620.
- NAD + Octanoyl-ACP <=> (2E)-Octenoyl-[acp] + NADH + H+ in the cytosol. Trans Oct-2-Enoyl-[Acp] Reductase (EC 1.3.1.9, 2.3.1.86), encoded by mit:OCO_25990 or caba:SBC2_30110 or mav:MAV_1650 or dal:Dalk_5025 or asd:AS9A_3620.
- NADPH + H+ + (2E)-Octenoyl-[acp] <=> NADP + Octanoyl-ACP in the cytosol. Enoyl-[Acyl-Carrier-Protein] Reductase (Nadph) (N-C8:0) (EC 1.3.1.10, 1.3.1.39, 2.3.1.85), encoded by caba:SBC2_30110.
- D-3-Hydroxyhexanoyl-[acp] <=> H2O + (2E)-Hexenoyl-[acp] in the cytosol. Fatty-Acid Synthase (EC 2.3.1.85, 2.3.1.86, 4.2.1.58), encoded by mav:MAV_1650 or asd:AS9A_3620.
- NAD + Hexanoyl-ACP <=> (2E)-Hexenoyl-[acp] + NADH + H+ in the cytosol. Trans Hex-2-Enoyl-[Acp]-Reductase (EC 1.3.1.9, 2.3.1.86), encoded by mit:OCO_25990 or caba:SBC2_30110 or mav:MAV_1650 or dal:Dalk_5025 or asd:AS9A_3620.
- NADPH + H+ + (2E)-Hexenoyl-[acp] <=> NADP + Hexanoyl-ACP in the cytosol. Enoyl-[Acyl-Carrier-Protein] Reductase (Nadph) (N-C6:0) (EC 1.3.1.10, 1.3.1.39, 2.3.1.85), encoded by caba:SBC2_30110.
- 2 H+ + R-3-hydroxypalmitoyl-acyl-carrierprotein- <=> H2O + (2E)-Hexadecenoyl-[acp] in the cytosol. Fatty-Acid Synthase (EC 2.3.1.85, 2.3.1.86, 4.2.1.61), encoded by mav:MAV_1650 or asd:AS9A_3620.
- NAD + hexadecanoyl-acp <=> (2E)-Hexadecenoyl-[acp] + NADH + H+ in the cytosol. 2enoyl-acp reductase (c16:0) (EC 1.3.1.9, 2.3.1.86), encoded by mit:OCO_25990 or caba:SBC2_30110 or mav:MAV_1650 or dal:Dalk_5025 or asd:AS9A_3620.
- NADPH + H+ + (2E)-Hexadecenoyl-[acp] <=> NADP + hexadecanoyl-acp in the cytosol. Hexadecanoyl-[Acyl-Carrier Protein:Malonyl-Coa (EC 1.3.1.10, 2.3.1.85), encoded by caba:SBC2_30110.
- (R)-3-Hydroxydecanoyl-[acyl-carrier protein] <=> H2O + H+ + (2E)-Decenoyl-[acp] in the cytosol. Fatty-Acid Synthase (EC 2.3.1.85, 2.3.1.86, 4.2.1.58), encoded by mav:MAV_1650 or asd:AS9A_3620.
- NAD + Decanoyl-ACP <=> (2E)-Decenoyl-[acp] + NADH + 2 H+ in the cytosol. 2enoyl-acp reductase (c10:0) (EC 1.3.1.9, 2.3.1.86), encoded by mit:OCO_25990 or caba:SBC2_30110 or mav:MAV_1650 or dal:Dalk_5025 or asd:AS9A_3620.
- NADPH + 2 H+ + (2E)-Decenoyl-[acp] <=> NADP + Decanoyl-ACP in the cytosol. Enoyl-[Acyl-Carrier-Protein] Reductase (Nadph) (N-C10:0) (EC 1.3.1.10, 2.3.1.85), encoded by caba:SBC2_30110.
- (R)-3-Hydroxybutanoyl-[acyl-carrier protein] <=> H2O + But-2-enoyl-[acyl-carrier protein] in the cytosol. Crotonoyl-[Acyl-Carrier-Protein] Hydratase (EC 4.2.1.58), encoded by mav:MAV_1650 or asd:AS9A_3620.
- NAD + Butyryl-ACP <=> But-2-enoyl-[acyl-carrier protein] + NADH + 2 H+ in the cytosol. 2enoyl-acp reductase (c4:0) (EC 1.3.1.9, 2.3.1.86), encoded by mit:OCO_25990 or caba:SBC2_30110 or mav:MAV_1650 or dal:Dalk_5025 or asd:AS9A_3620.
- NADPH + 2 H+ + But-2-enoyl-[acyl-carrier protein] <=> NADP + Butyryl-ACP in the cytosol. Enoyl-[Acyl-Carrier-Protein] Reductase (Nadph) (N-C4:0) (EC 1.3.1.10), encoded by caba:SBC2_30110.
- D-3-Hydroxydodecanoyl-[acp] <=> H2O + (2E)-Dodecenoyl-[acp] in the cytosol. Fatty-Acid Synthase (EC 2.3.1.85, 2.3.1.86, 4.2.1.58), encoded by mav:MAV_1650 or asd:AS9A_3620.
- NAD + Dodecanoyl-ACP <=> (2E)-Dodecenoyl-[acp] + NADH + 2 H+ in the cytosol. Trans Dodec-2-Enoyl-[Acp] Reductase (EC 1.3.1.9, 2.3.1.86), encoded by mit:OCO_25990 or caba:SBC2_30110 or mav:MAV_1650 or dal:Dalk_5025 or asd:AS9A_3620.
- NADPH + 2 H+ + (2E)-Dodecenoyl-[acp] <=> NADP + Dodecanoyl-ACP in the cytosol. Enoyl-[Acyl-Carrier-Protein] Reductase (Nadph) (N-C12:0) (EC 1.3.1.10, 1.3.1.39, 2.3.1.85), encoded by caba:SBC2_30110.

Genes: mav:MAV_3027, ndk:I601_0570, vga:BSQ33_10450, rer:RER_51740, sma:SAVERM_7259, mmi:MMAR_5288, hml:HmaOT1_09930, cum:NI26_05820, bja:bll1230, mav:MAV_1572, sacg:FDZ84_06455, mno:Mnod_3437, tap:GZ22_16885, cthm:CFE_0983, mro:MROS_1365, cmi:CMM_1115, halj:G9465_05570, mia:OCU_16720, mli:MULP_05306, mav:MAV_0894, dwd:DSCW_59070, amd:AMED_4941, mmal:CKJ54_09310, aba:Acid345_0265, ddr:Deide_05550, ami:Amir_4113, myo:OEM_22800, mpal:BO218_11290, nad:NCTC11293_04451, mkn:MKAN_15770, mav:MAV_2962, ndk:I601_3219, mav:MAV_1650, pmat:BBI11_05015, mfj:MFLOJ_33560, pri:PRIO_6393, bha:BH2491, asd:AS9A_3620, mpa:MAP_3692c, tts:Ththe16_0757, mmal:CKJ54_02965, spsy:AZE41_06170, dwd:DSCW_59060, nno:NONO_c38320, sci:B446_03290, aoi:AORI_6599, pus:CKA81_12605, mkn:MKAN_25855, mfj:MFLOJ_07040, asoc:CB4_02826, mav:MAV_2307, mshg:MSG_00411, now:GBF35_37620, kal:KALB_7823, fre:Franean1_2941, rme:Rmet_2525, ntp:CRH09_05320, bbh:BN112_2778, salf:SMD44_04790, htu:Htur_2089, rca:Rcas_1775, mmal:CKJ54_14045, myo:OEM_14450, mgi:Mflv_0027, bxe:Bxe_C0867, mpa:MAP_3601, tcu:Tcur_2088, mmal:CKJ54_03605, mxe:MYXE_15090, mmal:CKJ54_23265, scya:EJ357_40100, pku:AUO94_02675, mid:MIP_00224, pset:THL1_3625, bfz:BAU07_12970, rrs:RoseRS_2094, halm:FCF25_08255, rpa:RPA0464, npl:FGF80_11035, mmi:MMAR_1948, mva:Mvan_0943, pdr:H681_12310, cai:Caci_4379, mtx:M943_16640, mmm:W7S_07365, rbm:TEF_07015, mchi:AN480_21635, mmal:CKJ54_09715, dku:Desku_1654, esj:SJ05684_b54500, pfla:Pflav_056890, mtj:J112_20430, msm:MSMEG_1204, mcz:BN45_10743, mpa:MAP_1996, mit:OCO_25990, caba:SBC2_30110, dal:Dalk_5025, dba:Dbac_2031